Fatty acid oxidation in Homo sapiens (part 2 of 3)
Subsystem of blankName (saracardoso/Metabolic_Models), a genome-scale metabolic model of Homo sapiens. It holds 455 reactions and 65 genes.

159. Fatty Acid Beta Oxidation (C16->C16Oh), Mitochondrial (MAR05329)
   FAD + H2O + palmitoyl-CoA -> FADH2 + 3-Hydroxyhexadecanoyl Coenzyme A  (mitochondria)
   Genes: ACADVL and HADHA
   Evidence: PMID 9510849, 10657369

160. Transport of 3-Hydroxyhexadecanoylcoa from Mitochondria into the Cytosol (MAR06491)
   3-Hydroxyhexadecanoyl Coenzyme A [mitochondria] <-> 3-Hydroxyhexadecanoyl Coenzyme A [cytosol]
   Genes: DBI
   Evidence: PMID 20511713, 11859412, 16908521, 8001684

161. Fatty Acid Beta Oxidation (C18->C18Oh), Mitochondrial (MAR05371)
   FAD + H2O + stearoyl-CoA -> FADH2 + (S)-3-Hydroxyoctadecanoyl Coenzyme A  (mitochondria)
   Genes: ACADVL and HADHA
   Evidence: PMID 11751554

162. Transport of (S)-3-Hydroxyoctadecanoyl Coenzyme A from Mitochondria into the Cytosol (MAR06528)
   (S)-3-Hydroxyoctadecanoyl Coenzyme A [mitochondria] <-> (S)-3-Hydroxyoctadecanoyl Coenzyme A [cytosol]
   Genes: DBI
   Evidence: PMID 20511713, 11859412, 16908521, 8001684

163. Beta Oxidation of Fatty Acid (MAR00874), EC 4.2.1.74
   CoA + dihomo-gamma-linolenoyl-CoA + FAD + H2O + NAD+ -> acetyl-CoA + FADH2 + gamma-linolenoyl-CoA + H+ + NADH  (mitochondria)
   Genes: ACADM or ACADS

164. Beta Oxidation of Fatty Acid (MAR00799), EC 4.2.1.74
   5 CoA + gamma-linolenoyl-CoA + 5 H2O + 5 NAD+ + 2 O2 -> 5 acetyl-CoA + 5 H+ + 2 H2O2 + 5 NADH + octanoyl-CoA  (mitochondria)
   Genes: ACADM or ACADS

165. Fatty Acid Beta Oxidation (C18:3->C16:3), Mitochondrial (MAR05358)
   CoA + FAD + gamma-linolenoyl-CoA + H2O + NAD+ -> acetyl-CoA + FADH2 + H+ + NADH + 4,7,10-Hexadecatrienoyl Coenzyme A  (mitochondria)
   Genes: ACADVL and HADHA and HADHB
   Evidence: PMID 20195903, 20490924, 17143551

166. Fatty Acid Beta Oxidation (C16:3->C16:4), Mitochondrial (MAR05195)
   FAD + 4,7,10-Hexadecatrienoyl Coenzyme A -> FADH2 + 2,4,7,10-Hexadecatetraenoyl Coenzyme A  (mitochondria)
   Genes: ACADVL
   Evidence: PMID 17374501

167. Fatty Acid Beta Oxidation (C16:4->C16:3), Mitochondrial (MAR05302)
   H+ + NADPH + 2,4,7,10-Hexadecatetraenoyl Coenzyme A -> NADP+ + 3,7,10-Hexadecatrienoyl Coenzyme A  (mitochondria)
   Genes: DECR1
   Evidence: PMID 7818482

168. Isomerization (C16:3), Mitochondrial (MAR05229)
   3,7,10-Hexadecatrienoyl Coenzyme A -> 2,7,10-Hexadecatrienoyl Coenzyme A  (mitochondria)
   Genes: ECI1
   Evidence: PMID 15351645

169. Fatty Acid Beta Oxidation (C16:3->C14:2), Mitochondrial (MAR05208)
   CoA + H2O + NAD+ + 2,7,10-Hexadecatrienoyl Coenzyme A -> acetyl-CoA + H+ + NADH + 5,8-Tetradecadienoyl Coenzyme A  (mitochondria)
   Genes: HADHA and HADHB
   Evidence: PMID 20195903, 20490924, 17143551

170. Fatty Acid Beta Oxidation (C14:2->C12:2), Mitochondrial (MAR05123)
   CoA + FAD + H2O + NAD+ + 5,8-Tetradecadienoyl Coenzyme A -> acetyl-CoA + FADH2 + H+ + NADH + 3,6-Dodecadienoyl Coenzyme A  (mitochondria)
   Genes: ACADVL and HADHA and HADHB
   Evidence: PMID 20195903, 20490924, 17143551

171. Isomerization (C12:2), Mitochondrial (MAR05075)
   3,6-Dodecadienoyl Coenzyme A -> 2,6-Dodecadienoyl Coenzyme A  (mitochondria)
   Genes: ECI1
   Evidence: PMID 15351645

172. Fatty Acid Beta Oxidation (C12:2->C10:1), Mitochondrial (MAR05072)
   CoA + H2O + NAD+ + 2,6-Dodecadienoyl Coenzyme A -> 4-cis-decenoyl-CoA + acetyl-CoA + H+ + NADH  (mitochondria)
   Genes: ECHS1 and HADH and ACAA2
   Evidence: PMID 20195903, 20490924, 17143551

173. Acyl Coenzyme A Oxidase (MAR04003), EC 1.3.3.6
   4-cis-decenoyl-CoA + O2 -> 2-trans-4-cis-decadienoyl-CoA + H2O2  (mitochondria)
   Genes: ACOX1
   Evidence: PMID 11356164, 7775433

174. Reduction (C10:2->C10:1), Mitochondrial (MAR04970)
   2-trans-4-cis-decadienoyl-CoA + H+ + NADPH -> NADP+ + trans-3-decenoyl-CoA  (mitochondria)
   Genes: DECR1
   Evidence: PMID 7818482

175. Beta Oxidation Fatty Acid (MAR00922), EC 4.2.1.74
   (8Z,11Z,14Z,17Z)-eicosatetraenoyl-CoA + CoA + FAD + H2O + NAD+ -> (6Z,9Z,12Z,15Z)-octadecatetraenoyl-CoA + acetyl-CoA + FADH2 + H+ + NADH  (mitochondria)
   Genes: ACADM or ACADS

176. Beta Oxidation of Fatty Acid (MAR00818), EC 4.2.1.74
   (6Z,9Z,12Z,15Z)-octadecatetraenoyl-CoA + 5 CoA + FAD + 5 H2O + 5 NAD+ -> 5 acetyl-CoA + FADH2 + 5 H+ + 5 NADH + octanoyl-CoA  (mitochondria)
   Genes: ACADM or ACADS

177. Fatty Acid Beta Oxidation (C18:4->C16:4), Mitochondrial (MAR05365)
   (6Z,9Z,12Z,15Z)-octadecatetraenoyl-CoA + CoA + FAD + H2O + NAD+ -> acetyl-CoA + FADH2 + H+ + NADH + 4,7,10,13-Hexadecatetraenoyl Coenzyme A  (mitochondria)
   Genes: ACADVL and HADHA and HADHB
   Evidence: PMID 20195903, 20490924, 17143551

178. Fatty Acid Beta Oxidation (C16:4->C16:5), Mitochondrial (MAR05298)
   FAD + 4,7,10,13-Hexadecatetraenoyl Coenzyme A -> FADH2 + 2,4,7,10,13-Hexadecapentaenoyl Coenzyme A  (mitochondria)
   Genes: ACADVL
   Evidence: PMID 17374501

179. Fatty Acid Beta Oxidation (C16:5->C16:4), Mitochondrial (MAR05312)
   H+ + NADPH + 2,4,7,10,13-Hexadecapentaenoyl Coenzyme A -> NADP+ + 3,7,10,13-Hexadecatetraenoyl Coenzyme A  (mitochondria)
   Genes: DECR1
   Evidence: PMID 7818482

180. Isomerization (C16:4), Mitochondrial (MAR05306)
   3,7,10,13-Hexadecatetraenoyl Coenzyme A -> 2,7,10,13-Hexadecatetraenoyl Coenzyme A  (mitochondria)
   Genes: ECI1
   Evidence: PMID 15351645

181. Fatty Acid Beta Oxidation (C16:4->C14:3), Mitochondrial (MAR05242)
   CoA + H2O + NAD+ + 2,7,10,13-Hexadecatetraenoyl Coenzyme A -> acetyl-CoA + H+ + NADH + 5,8,11-Tetradecatrienoyl Coenzyme A  (mitochondria)
   Genes: HADHA and HADHB
   Evidence: PMID 20195903, 20490924, 17143551

182. Beta Oxidation of Long Chain Fatty Acid (MAR00930), EC 4.2.1.74
   (7Z,10Z,13Z,16Z)-docosatetraenoyl-CoA + CoA + FAD + H2O + NAD+ -> acetyl-CoA + arachidonyl-CoA + FADH2 + H+ + NADH  (mitochondria)
   Genes: ACADM or ACADS

183. Beta Oxidation of Long Chain Fatty Acid (MAR00916), EC 1.3.99.3
   arachidonyl-CoA + 9 CoA + 5 FAD + 9 H2O + 9 NAD+ -> 10 acetyl-CoA + 5 FADH2 + 9 H+ + 9 NADH  (mitochondria)
   Genes: ACADM or ACADS
   Evidence: PMID 2565344, 3035565

184. Beta Oxidation of Long Chain Fatty Acid (MAR00965), EC 4.2.1.74
   (4Z,7Z,10Z,13Z,16Z)-docosapentaenoyl-CoA + CoA + H2O + NAD+ + O2 -> (5Z,8Z,11Z,14Z,17Z)-eicosapentaenoyl-CoA + acetyl-CoA + H+ + H2O2 + NADH  (mitochondria)
   Genes: ACADM or ACADS

185. Beta Oxidation of Fatty Acid (MAR00923), EC 4.2.1.74
   (5Z,8Z,11Z,14Z,17Z)-eicosapentaenoyl-CoA + CoA + H2O + NAD+ -> (6Z,9Z,12Z,15Z)-octadecatetraenoyl-CoA + acetyl-CoA + H+ + NADH  (mitochondria)
   Genes: ACADM or ACADS

186. Beta Oxidation of Long Chain Fatty Acid (MAR00970), EC 4.2.1.74
   (4Z,7Z,10Z,13Z,16Z,19Z)-docosahexaenoyl-CoA + CoA + H2O + NAD+ -> (5Z,8Z,11Z,14Z,17Z)-eicosapentaenoyl-CoA + acetyl-CoA + H+ + NADH  (mitochondria)
   Genes: ACADM or ACADS
   Evidence: PMID 2565344, 3035565

187. Beta Oxidation of Long Chain Fatty Acid (MAR00975), EC 4.2.1.74
   (15Z)-tetracosenoyl-CoA + 3 CoA + 3 H2O + 3 NAD+ + 3 O2 -> 3 acetyl-CoA + 3 H+ + 3 H2O2 + 3 NADH + oleoyl-CoA  (peroxisome)
   Genes: (ACAA1 and HSD17B4 and ACOX1) or (ACAA1 and EHHADH and ACOX1)

188. Acetyl Coenzyme A C-Acyltransferase (MAR03483), EC 2.3.1.16
   3-oxo-all-cis-6,9,12,15,18-tetracosapentaenoyl-CoA + CoA + 2 H+ <-> acetyl-CoA + (7Z,10Z,13Z,16Z)-docosatetraenoyl-CoA  (peroxisome)
   Genes: ACAA1
   Evidence: PMID 11734209

189. Beta Oxidation of Long Chain Fatty Acid (MAR00952), EC 4.2.1.74
   CoA + H2O + NAD+ + O2 + (7Z,10Z,13Z,16Z)-docosatetraenoyl-CoA -> acetyl-CoA + arachidonyl-CoA + H+ + H2O2 + NADH  (peroxisome)
   Genes: (ACAA1 and HSD17B4 and ACOX1) or (ACAA1 and EHHADH and ACOX1)

190. Palmitoyl Coenzyme A:L-Carnitine O-Palmitoyltransferase (MAR02123), EC 2.3.1.21
   arachidonyl-CoA + L-carnitine -> CoA + arachidonyl-carnitine  (peroxisome)
   Genes: CPT1A and CPT2
   Evidence: PMID 1735445, 1988962, 2355017, 6361812, 7892212 Closed in the default model.

191. Beta Oxidation of Long Chain Fatty Acid (MAR00977), EC 4.2.1.74
   (9Z,12Z,15Z,18Z)-tetracosatetraenoyl-CoA + CoA + H2O + NAD+ + O2 -> acetyl-CoA + H+ + H2O2 + NADH + (7Z,10Z,13Z,16Z)-docosatetraenoyl-CoA  (peroxisome)
   Genes: (ACAA1 and HSD17B4 and ACOX1) or (ACAA1 and EHHADH and ACOX1)

192. Beta Oxidation of Long Chain Fatty Acid (MAR00978), EC 4.2.1.74
   (9Z,12Z,15Z,18Z,21Z)-tetracosapentaenoyl-CoA + CoA + H2O + NAD+ + O2 -> acetyl-CoA + H+ + H2O2 + NADH + (7Z,10Z,13Z,16Z,19Z)-docosapentaenoyl-CoA  (peroxisome)
   Genes: (ACAA1 and HSD17B4 and ACOX1) or (ACAA1 and EHHADH and ACOX1)

193. Beta Oxidation of Long Chain Fatty Acid (MAR00982), EC 4.2.1.74
   (6Z,9Z,12Z,15Z,18Z)-tetracosapentaenoyl-CoA + CoA + H2O + NAD+ + O2 -> (4Z,7Z,10Z,13Z,16Z)-docosapentaenoyl-CoA + acetyl-CoA + H+ + H2O2 + NADH  (peroxisome)
   Genes: (ACAA1 and HSD17B4 and ACOX1) or (ACAA1 and EHHADH and ACOX1)

194. Beta Oxidation of Long Chain Fatty Acid (MAR00968), EC 4.2.1.74
   (4Z,7Z,10Z,13Z,16Z)-docosapentaenoyl-CoA + CoA + H2O + NAD+ + O2 -> acetyl-CoA + H+ + H2O2 + NADH + (5Z,8Z,11Z,14Z,17Z)-eicosapentaenoyl-CoA  (peroxisome)
   Genes: (ACAA1 and HSD17B4 and ACOX1) or (ACAA1 and EHHADH and ACOX1)

195. Beta Oxidation of Long Chain Fatty Acid (MAR00927), EC 4.2.1.74
   CoA + H2O + NAD+ + (5Z,8Z,11Z,14Z,17Z)-eicosapentaenoyl-CoA -> acetyl-CoA + H+ + NADH + (6Z,9Z,12Z,15Z)-octadecatetraenoyl-CoA  (peroxisome)
   Genes: (ACAA1 and EHHADH and ACOX1) or (ACAA1 and HSD17B4 and ACOX1)

196. Beta Oxidation of Long Chain Fatty Acid (MAR00833), EC 4.2.1.74
   5 CoA + 5 H2O + 5 NAD+ + O2 + (6Z,9Z,12Z,15Z)-octadecatetraenoyl-CoA -> 5 acetyl-CoA + 5 H+ + H2O2 + 5 NADH + octanoyl-CoA  (peroxisome)
   Genes: (ACAA1 and HSD17B4 and ACOX1) or (ACAA1 and EHHADH and ACOX1)

197. Fatty Acid Beta Oxidation (C8->C6), Peroxisomal (MAR06344)
   CoA + H2O + NAD+ + O2 + octanoyl-CoA -> acetyl-CoA + H+ + H2O2 + hexanoyl-CoA + NADH  (peroxisome)
   Genes: ACAA1 and EHHADH and HSD17B4 and ACOX1
   Evidence: PMID 11411544

198. Fatty Acid Beta Oxidation (C6->C4), Peroxisomal (MAR06284)
   CoA + H2O + hexanoyl-CoA + NAD+ + O2 -> acetyl-CoA + butyryl-CoA + H+ + H2O2 + NADH  (peroxisome)
   Genes: ACAA1 and EHHADH and HSD17B4 and ACOX1
   Evidence: PMID 11356164

199. Acylcoa Hydrolase, Peroxisome (MAR10377)
   H2O + hexanoyl-CoA -> CoA + H+ + Hexanoate (N-C6:0)  (peroxisome) Closed in the default model.

200. Fatty Acid Beta Oxidation (C18:4->C16:4), Peroxisomal (MAR05366)
   CoA + H2O + NAD+ + O2 + (6Z,9Z,12Z,15Z)-octadecatetraenoyl-CoA -> acetyl-CoA + H+ + H2O2 + NADH + 4,7,10,13-Hexadecatetraenoyl Coenzyme A  (peroxisome)
   Genes: ACAA1 and EHHADH and HSD17B4 and ACOX1
   Evidence: PMID 20558530

201. Fatty Acid Beta Oxidation (C16:4->C16:5), Peroxisomal (MAR05300)
   O2 + 4,7,10,13-Hexadecatetraenoyl Coenzyme A -> H2O2 + 2,4,7,10,13-Hexadecapentaenoyl Coenzyme A  (peroxisome)
   Genes: ACOX1
   Evidence: PMID 18536048, 17458872

202. Fatty Acid Beta Oxidation (C16:5->C16:4), Peroxisomal (MAR05321)
   H+ + NADPH + 2,4,7,10,13-Hexadecapentaenoyl Coenzyme A -> NADP+ + 3,7,10,13-Hexadecatetraenoyl Coenzyme A  (peroxisome)
   Genes: DECR2
   Evidence: PMID 11514237

203. Isomerization (C16:4), Peroxisomal (MAR05309)
   3,7,10,13-Hexadecatetraenoyl Coenzyme A -> 2,7,10,13-Hexadecatetraenoyl Coenzyme A  (peroxisome)
   Genes: EHHADH or ECI2
   Evidence: PMID 1495956, 2303409, 10419495, 3582650

204. Fatty Acid Beta Oxidation (C16:4->C14:3), Peroxisomal (MAR05256)
   CoA + H2O + NAD+ + 2,7,10,13-Hexadecatetraenoyl Coenzyme A -> acetyl-CoA + H+ + NADH + 5,8,11-Tetradecatrienoyl Coenzyme A  (peroxisome)
   Genes: ACAA1 and EHHADH and HSD17B4
   Evidence: PMID 7876265, 20558530

205. Fatty Acid Beta Oxidation (C14:3->C12:3), Peroxisomal (MAR05178)
   CoA + H2O + NAD+ + O2 + 5,8,11-Tetradecatrienoyl Coenzyme A -> acetyl-CoA + H+ + H2O2 + NADH + 3,6,9-Dodecatrienoyl Coenzyme A  (peroxisome)
   Genes: ACAA1 and EHHADH and HSD17B4 and ACOX1
   Evidence: PMID 20558530

206. Isomerization (C12:3), Peroxisomal (MAR05093)
   3,6,9-Dodecatrienoyl Coenzyme A -> 2,6,9-Dodecatrienoyl Coenzyme A  (peroxisome)
   Genes: EHHADH or ECI2
   Evidence: PMID 1495956, 2303409, 10419495, 3582650

207. Fatty Acid Beta Oxidation (C12:3->C10:2), Peroxisomal (MAR05086)
   CoA + H2O + NAD+ + 2,6,9-Dodecatrienoyl Coenzyme A -> acetyl-CoA + H+ + NADH + 4,7-Decadienoyl Coenzyme A  (peroxisome)
   Genes: ACAA1 and EHHADH and HSD17B4
   Evidence: PMID 20558530, 20064629

208. Fatty Acid Beta Oxidation (C10:2->C10:3), Peroxisomal (MAR04981)
   O2 + 4,7-Decadienoyl Coenzyme A -> H2O2 + 2,4,7-Decatrienoyl Coenzyme A  (peroxisome)
   Genes: ACOX1
   Evidence: PMID 18536048, 17458872

209. Fatty Acid Beta Oxidation (C10:3->C10:2), Peroxisomal (MAR05017)
   H+ + NADPH + 2,4,7-Decatrienoyl Coenzyme A -> NADP+ + 3,7-Decadienoyl Coenzyme A  (peroxisome)
   Genes: DECR2
   Evidence: PMID 11514237

210. Isomerization (C10:2), Peroxisomal (MAR04991)
   3,7-Decadienoyl Coenzyme A -> 2,7-Decadienoyl Coenzyme A  (peroxisome)
   Genes: EHHADH or ECI2
   Evidence: PMID 1495956, 2303409, 10419495, 3582650

211. Fatty Acid Beta Oxidation (C10:2->C8:1), Peroxisomal (MAR04987)
   CoA + H2O + NAD+ + 2,7-Decadienoyl Coenzyme A -> acetyl-CoA + H+ + NADH + 5-Octenoyl Coenzyme A  (peroxisome)
   Genes: ACAA1 and EHHADH and HSD17B4
   Evidence: PMID 20558530

212. Fatty Acid Beta Oxidation (C8:1->C6:1), Peroxisomal (MAR06322)
   CoA + H2O + NAD+ + O2 + 5-Octenoyl Coenzyme A -> acetyl-CoA + H+ + H2O2 + NADH + 3-Hexenoyl Coenzyme A  (peroxisome)
   Genes: ACAA1 and EHHADH and HSD17B4 and ACOX1
   Evidence: PMID 20558530

213. Isomerization (C6:1), Peroxisomal (MAR06282)
   3-Hexenoyl Coenzyme A -> (2E)-hexenoyl-CoA  (peroxisome)
   Genes: EHHADH or ECI2
   Evidence: PMID 1495956, 2303409, 10419495, 3582650

214. Fatty Acid Beta Oxidation (C6:1->C4:0), Peroxisomal (MAR06280)
   (2E)-hexenoyl-CoA + CoA + H2O + NAD+ -> acetyl-CoA + butyryl-CoA + H+ + NADH  (peroxisome)
   Genes: ACAA1 and EHHADH and HSD17B4
   Evidence: PMID 20064629

215. Fatty Acid Beta Oxidation (C22:5->C22:6), Peroxisomal (MAR05382)
   (4Z,7Z,10Z,13Z,16Z)-docosapentaenoyl-CoA + O2 -> H2O2 + 2,4,7,10,13,16-Docosahexenoyl Coenzyme A  (peroxisome)
   Genes: ACOX1
   Evidence: PMID 18536048, 17458872

216. Fatty Acid Beta Oxidation (C22:6->C22:5), Peroxisomal (MAR05405)
   H+ + NADPH + 2,4,7,10,13,16-Docosahexenoyl Coenzyme A -> NADP+ + 3,7,10,13,16-Docosapentenoyl Coenzyme A  (peroxisome)
   Genes: DECR2
   Evidence: PMID 11514237

217. Isomerization (C22:5), Peroxisomal (MAR05402)
   3,7,10,13,16-Docosapentenoyl Coenzyme A -> 2,7,10,13,16-Docosapentenoyl Coenzyme A  (peroxisome)
   Genes: EHHADH or ECI2
   Evidence: PMID 1495956, 2303409, 10419495, 3582650

218. Fatty Acid Beta Oxidation (C22:5->C20:4), Peroxisomal (MAR05379)
   CoA + H2O + NAD+ + 2,7,10,13,16-Docosapentenoyl Coenzyme A -> acetyl-CoA + H+ + NADH + 5,8,11,14-Eicosatetraenoyl Coenzyme A  (peroxisome)
   Genes: ACAA1 and EHHADH and HSD17B4
   Evidence: PMID 20064629

219. Fatty Acid Beta Oxidation (C20:4->C20:5), Peroxisomal (MAR05374)
   O2 + 5,8,11,14-Eicosatetraenoyl Coenzyme A -> H2O2 + 2,5,8,11,14-Eicosapentaenoyl Coenzyme A  (peroxisome)
   Genes: ACOX1
   Evidence: PMID 18536048, 17458872

220. Fatty Acid Beta Oxidation (C20:5->C18:4), Peroxisomal (MAR05375)
   CoA + H2O + NAD+ + 2,5,8,11,14-Eicosapentaenoyl Coenzyme A -> acetyl-CoA + H+ + NADH + 3,6,9,12-Octadecatetraenoyl Coenzyme A  (peroxisome)
   Genes: ACAA1 and EHHADH and HSD17B4
   Evidence: PMID 20064629

221. Isomerization (C18:4), Peroxisomal (MAR05368)
   3,6,9,12-Octadecatetraenoyl Coenzyme A -> 2,6,9,12-Octadecatetraenoyl Coenzyme A  (peroxisome)
   Genes: EHHADH or ECI2
   Evidence: PMID 1495956, 2303409, 10419495, 3582650

222. Fatty Acid Beta Oxidation (C18:4->C16:3), Peroxisomal (MAR05364)
   CoA + H2O + NAD+ + 2,6,9,12-Octadecatetraenoyl Coenzyme A -> acetyl-CoA + H+ + NADH + 4,7,10-Hexadecatrienoyl Coenzyme A  (peroxisome)
   Genes: ACAA1 and EHHADH and HSD17B4
   Evidence: PMID 20064629

223. Fatty Acid Beta Oxidation (C16:3->C16:4), Peroxisomal (MAR05196)
   O2 + 4,7,10-Hexadecatrienoyl Coenzyme A -> H2O2 + 2,4,7,10-Hexadecatetraenoyl Coenzyme A  (peroxisome)
   Genes: ACOX1
   Evidence: PMID 18536048, 17458872

224. Fatty Acid Beta Oxidation (C16:4->C16:3), Peroxisomal (MAR05293)
   H+ + NADPH + 2,4,7,10-Hexadecatetraenoyl Coenzyme A -> NADP+ + 3,7,10-Hexadecatrienoyl Coenzyme A  (peroxisome)
   Genes: DECR2
   Evidence: PMID 11514237

225. Isomerization (C16:3), Peroxisomal (MAR05235)
   3,7,10-Hexadecatrienoyl Coenzyme A -> 2,7,10-Hexadecatrienoyl Coenzyme A  (peroxisome)
   Genes: EHHADH or ECI2
   Evidence: PMID 1495956, 2303409, 10419495, 3582650

226. Fatty Acid Beta Oxidation (C16:3->C14:2), Peroxisomal (MAR05193)
   CoA + H2O + NAD+ + 2,7,10-Hexadecatrienoyl Coenzyme A -> acetyl-CoA + H+ + NADH + 5,8-Tetradecadienoyl Coenzyme A  (peroxisome)
   Genes: ACAA1 and EHHADH and HSD17B4
   Evidence: PMID 20558530

227. Fatty Acid Beta Oxidation (C14:2->C12:2), Peroxisomal (MAR05175)
   CoA + H2O + NAD+ + O2 + 5,8-Tetradecadienoyl Coenzyme A -> acetyl-CoA + H+ + H2O2 + NADH + 3,6-Dodecadienoyl Coenzyme A  (peroxisome)
   Genes: ACAA1 and EHHADH and HSD17B4 and ACOX1
   Evidence: PMID 20558530

228. Isomerization (C12:2), Peroxisomal (MAR05081)
   3,6-Dodecadienoyl Coenzyme A -> 2,6-Dodecadienoyl Coenzyme A  (peroxisome)
   Genes: EHHADH or ECI2
   Evidence: PMID 1495956, 2303409, 10419495, 3582650

229. Fatty Acid Beta Oxidation (C12:2->C10:1), Peroxisomal (MAR06483)
   CoA + H2O + NAD+ + 2,6-Dodecadienoyl Coenzyme A -> 4-cis-decenoyl-CoA + acetyl-CoA + H+ + NADH  (peroxisome)
   Genes: ACAA1 and EHHADH and HSD17B4
   Evidence: PMID 20558530

230. RE1519X (MAR02818), EC 1.3.99.13
   4-cis-decenoyl-CoA + FAD -> 2-trans-4-cis-decadienoyl-CoA + FADH2  (peroxisome)
   Genes: ACOX3 or ACOX1
   Evidence: PMID 10407780, 11356167, 8973539

231. Fatty Acid Beta Oxidation (C10:2->C10:1), Peroxisomal (MAR04974)
   2-trans-4-cis-decadienoyl-CoA + H+ + NADPH -> NADP+ + trans-3-decenoyl-CoA  (peroxisome)
   Genes: DECR2
   Evidence: PMID 11514237 Closed in the default model.

232. Fatty Acid Beta Oxidation (C10:1->C10:2), Peroxisomal (MAR04966)
   4-cis-decenoyl-CoA + O2 -> 2-trans-4-cis-decadienoyl-CoA + H2O2  (peroxisome)
   Genes: ACOX1
   Evidence: PMID 18536048, 17458872

233. Beta Oxidation of Long Chain Fatty Acid (MAR01001), EC 4.2.1.74
   (6Z,9Z,12Z,15Z,18Z,21Z)-tetracosahexaenoyl-CoA + CoA + H2O + NAD+ + O2 -> (4Z,7Z,10Z,13Z,16Z,19Z)-docosahexaenoyl-CoA + acetyl-CoA + H+ + H2O2 + NADH  (peroxisome)
   Genes: (ACAA1 and HSD17B4 and ACOX1) or (ACAA1 and EHHADH and ACOX1)

234. Beta Oxidation of Long Chain Fatty Acid (MAR00972), EC 4.2.1.74
   (4Z,7Z,10Z,13Z,16Z,19Z)-docosahexaenoyl-CoA + CoA + H2O + NAD+ -> acetyl-CoA + H+ + NADH + (5Z,8Z,11Z,14Z,17Z)-eicosapentaenoyl-CoA  (peroxisome)
   Genes: (ACAA1 and HSD17B4 and ACOX1) or (ACAA1 and EHHADH and ACOX1)

235. Beta Oxidation of Long Chain Fatty Acid (MAR01005), EC 4.2.1.74
   CoA + H2O + hexacosanoyl-CoA + NAD+ + O2 -> acetyl-CoA + H+ + H2O2 + NADH + tetracosanoyl-CoA  (peroxisome)
   Genes: (ACAA1 and HSD17B4 and ACOX1) or (ACAA1 and EHHADH and ACOX1)

236. Beta Oxidation of Long Chain Fatty Acid (MAR00974), EC 4.2.1.74
   2 CoA + 2 H2O + 2 NAD+ + 2 O2 + tetracosanoyl-CoA -> 2 acetyl-CoA + eicosanoyl-CoA + 2 H+ + 2 H2O2 + 2 NADH  (peroxisome)
   Genes: (ACAA1 and HSD17B4 and ACOX1) or (ACAA1 and EHHADH and ACOX1)

237. Beta Oxidation of Long Chain Fatty Acid (MAR00872), EC 4.2.1.74
   CoA + eicosanoyl-CoA + H2O + NAD+ + O2 -> acetyl-CoA + H+ + H2O2 + NADH + stearoyl-CoA  (peroxisome)
   Genes: (ACAA1 and HSD17B4 and ACOX1) or (ACAA1 and EHHADH and ACOX1)

238. Beta Oxidation of Long Chain Fatty Acid (MAR00777), EC 2.3.1.16
   CoA + H2O + NAD+ + O2 + stearoyl-CoA -> acetyl-CoA + H+ + H2O2 + NADH + palmitoyl-CoA  (peroxisome)
   Genes: (ACAA1 and HSD17B4 and ACOX1) or (ACAA1 and EHHADH and ACOX1)

239. Beta Oxidation of Long Chain Fatty Acid (MAR00759), EC 4.2.1.74
   4 CoA + 4 H2O + 4 NAD+ + 4 O2 + palmitoyl-CoA -> 4 acetyl-CoA + 4 H+ + 4 H2O2 + 4 NADH + octanoyl-CoA  (peroxisome)
   Genes: (ACAA1 and HSD17B4 and ACOX1) or (ACAA1 and EHHADH and ACOX1)

240. Palmitoyl Coenzyme A:L-Carnitine O-Palmitoyltransferase (MAR02121), EC 2.3.1.21
   L-carnitine + palmitoyl-CoA -> CoA + L-palmitoylcarnitine  (peroxisome)
   Genes: CPT1A and CPT2
   Evidence: PMID 1735445, 1988962, 2355017, 6361812, 7892212 Closed in the default model.

241. Fatty Acid Beta Oxidation (C16->C14), Peroxisomal (MAR05327)
   CoA + H2O + NAD+ + O2 + palmitoyl-CoA -> acetyl-CoA + H+ + H2O2 + myristoyl-CoA + NADH  (peroxisome)
   Genes: ACAA1 and EHHADH and HSD17B4 and ACOX1
   Evidence: PMID 11411544, 7876265

242. Fatty Acid Beta Oxidation (C14->C12), Peroxisomal (MAR05180)
   CoA + H2O + myristoyl-CoA + NAD+ + O2 -> acetyl-CoA + H+ + H2O2 + lauroyl-CoA + NADH  (peroxisome)
   Genes: ACAA1 and EHHADH and HSD17B4 and ACOX1
   Evidence: PMID 11411544

243. Fatty Acid Beta Oxidation (C12->C10), Peroxisomal (MAR05097)
   CoA + H2O + lauroyl-CoA + NAD+ + O2 -> acetyl-CoA + decanoyl-CoA + H+ + H2O2 + NADH  (peroxisome)
   Genes: ACAA1 and EHHADH and HSD17B4 and ACOX1
   Evidence: PMID 11411544

244. Fatty Acid Beta Oxidation (C10->C8), Peroxisomal (MAR05025)
   CoA + decanoyl-CoA + H2O + NAD+ + O2 -> acetyl-CoA + H+ + H2O2 + NADH + octanoyl-CoA  (peroxisome)
   Genes: ACAA1 and EHHADH and HSD17B4 and ACOX1
   Evidence: PMID 11411544

245. Fatty Acid Beta Oxidation (C24->C22), Peroxisomal (MAR05431)
   CoA + H2O + NAD+ + O2 + tetracosanoyl-CoA -> acetyl-CoA + docosanoyl-CoA + H+ + H2O2 + NADH  (peroxisome)
   Genes: ACAA1 and EHHADH and HSD17B4 and ACOX1
   Evidence: PMID 2117919

246. Fatty Acid Beta Oxidation (C22->C20), Peroxisomal (MAR05421)
   CoA + docosanoyl-CoA + H2O + NAD+ + O2 -> acetyl-CoA + eicosanoyl-CoA + H+ + H2O2 + NADH  (peroxisome)
   Genes: ACAA1 and EHHADH and HSD17B4 and ACOX1
   Evidence: PMID 11124748

247. Heptadecanoate Transport into the Mitochondria (MAR01452), EC 1.1.1.88
   heptadecanoylcarnitine [cytosol] -> heptadecanoylcarnitine [mitochondria]
   Genes: SLC25A20
   Evidence: PMID 14598172 Closed in the default model.

248. Lecithin-Cholesterol Acyltransferase (MAR01475), EC 2.3.1.43
   cholesterol + PC-LD pool -> cholesterol-ester pool + 2-lysolecithin pool  (extracellular)
   Genes: LCAT
   Evidence: PMID 11435418, 11966470

249. Transport into the Mitochondria (Carnitine) (MAR01486), EC 4.4.1.5
   (6Z,9Z)-octadecadienoylcarnitine [cytosol] -> (6Z,9Z)-octadecadienoylcarnitine [mitochondria]
   Genes: SLC25A20 Closed in the default model.

250. Transport into the Mitochondria (Carnitine) (MAR01487)
   linoleic-carnitine [cytosol] -> linoleic-carnitine [mitochondria]
   Genes: SLC25A20 Closed in the default model.

251. Transport into the Mitochondria (Carnitine) (MAR01492)
   gamma-linolenoylcarnitine [cytosol] -> gamma-linolenoylcarnitine [mitochondria]
   Genes: SLC25A20 Closed in the default model.

252. Transport into the Cytosol from Peroxisome (Carnitine) (MAR01587)
   O-propanoylcarnitine [peroxisome] -> O-propanoylcarnitine [cytosol]
   Evidence: PMID 7654220 Closed in the default model.

253. Transport into the Mitochondria from Cytosol (Carnitine) (MAR01588)
   O-propanoylcarnitine [cytosol] -> O-propanoylcarnitine [mitochondria]
   Genes: SLC25A20
   Evidence: PMID 7654220 Closed in the default model.

254. Pentadecanoate Transport into the Mitochondria (MAR01671), EC 4.2.1.17
   pentadecanoylcarnitine [cytosol] -> pentadecanoylcarnitine [mitochondria]
   Genes: SLC25A20
   Evidence: PMID 14598172 Closed in the default model.

255. Transport into the Mitochondria (Carnitine) (MAR01721), EC 2.4.99.7
   (6Z,9Z,12Z,15Z)-octadecatetraenoylcarnitine [cytosol] -> (6Z,9Z,12Z,15Z)-octadecatetraenoylcarnitine [mitochondria]
   Genes: SLC25A20 Closed in the default model.

256. Transport into the Mitochondria (Carnitine) (MAR01755)
   (9Z,12Z,15Z,18Z,21Z)-tetracosapentaenoylcarnitine [cytosol] -> (9Z,12Z,15Z,18Z,21Z)-tetracosapentaenoylcarnitine [mitochondria]
   Genes: SLC25A20 Closed in the default model.

257. Carnitine Transferase (MAR01736)
   CoA + (9Z,12Z,15Z,18Z,21Z)-tetracosapentaenoylcarnitine -> L-carnitine + (9Z,12Z,15Z,18Z,21Z)-tetracosapentaenoyl-CoA  (mitochondria)
   Genes: CPT2 Closed in the default model.

258. Transport into the Mitochondria (Carnitine) (MAR01763), EC 3.6.1.15
   (6Z,9Z,12Z,15Z,18Z)-tetracosapentaenoylcarnitine [cytosol] -> (6Z,9Z,12Z,15Z,18Z)-tetracosapentaenoylcarnitine [mitochondria]
   Genes: SLC25A20 Closed in the default model.

259. Carnitine Transferase (MAR01757)
   CoA + (6Z,9Z,12Z,15Z,18Z)-tetracosapentaenoylcarnitine -> L-carnitine + (6Z,9Z,12Z,15Z,18Z)-tetracosapentaenoyl-CoA  (mitochondria)
   Genes: CPT2 Closed in the default model.

260. Transport into the Mitochondria (Carnitine) (MAR01775)
   (9Z,12Z,15Z,18Z)-tetracosatetraenoylcarnitine [cytosol] -> (9Z,12Z,15Z,18Z)-tetracosatetraenoylcarnitine [mitochondria]
   Genes: SLC25A20 Closed in the default model.

261. Carnitine Transferase (MAR01773), EC 3.6.1.15
   CoA + (9Z,12Z,15Z,18Z)-tetracosatetraenoylcarnitine -> L-carnitine + (9Z,12Z,15Z,18Z)-tetracosatetraenoyl-CoA  (mitochondria)
   Genes: CPT2 Closed in the default model.

262. Transport into the Mitochondria (Carnitine) (MAR01799), EC 1.11.1.7
   (5Z,8Z,11Z,14Z,17Z)-eicosapentaenoylcarnitine [cytosol] <-> (5Z,8Z,11Z,14Z,17Z)-eicosapentaenoylcarnitine [mitochondria]
   Genes: SLC25A20

263. Transport into the Mitochondria (Carnitine) (MAR01814), EC 2.7.1.28
   tetradecenoylcarnitine(5) [cytosol] -> tetradecenoylcarnitine(5) [mitochondria]
   Genes: SLC25A20 Closed in the default model.

264. Palmitoyl Coenzyme A:L-Carnitine O-Palmitoyltransferase (MAR02122), EC 2.3.1.21
   L-carnitine + linoleoyl-CoA -> CoA + linoleic-carnitine  (peroxisome)
   Genes: CPT1A and CPT2
   Evidence: PMID 1735445, 1988962, 2355017, 6361812, 7892212 Closed in the default model.

265. Long-Chain-Fatty-Acid---Coa Ligase (MAR02310), EC 6.2.1.3
   ATP + CoA + palmitolate -> AMP + PPi + (2E)-hexadecenoyl-CoA  (endoplasmic reticulum)
   Genes: ACSL4 or ACSL3 or ACSBG2 or SLC27A2 or ACSL1 or ACSL6 or ACSL5
   Evidence: PMID 8584017

266. Long-Chain-Fatty-Acid---Coa Ligase (MAR02312), EC 6.2.1.3
   ATP + CoA + palmitolate -> AMP + PPi + (2E)-hexadecenoyl-CoA  (cytosol)
   Genes: ACSL4 or ACSL3 or ACSBG2 or SLC27A2 or ACSL1 or ACSL6 or ACSL5
   Evidence: PMID 8584017 Closed in the default model.

267. Long-Chain-Fatty-Acid---Coa Ligase (MAR02313), EC 6.2.1.3
   ATP + CoA + 8 H+ + stearidonic acid -> AMP + PPi + stearoyl-CoA  (endoplasmic reticulum)
   Genes: ACSL4 or ACSL3 or ACSBG2 or SLC27A2 or ACSL1 or ACSL6 or ACSL5
   Evidence: PMID 8584017

268. Long-Chain-Fatty-Acid---Coa Ligase (MAR02314), EC 6.2.1.3
   ATP + CoA + linolenate -> AMP + gamma-linolenoyl-CoA + PPi  (endoplasmic reticulum)
   Genes: ACSL4 or ACSL3 or ACSBG2 or SLC27A2 or ACSL1 or ACSL6 or ACSL5
   Evidence: PMID 8584017 Closed in the default model.

269. Long-Chain-Acyl Coenzyme A Dehydrogenase (MAR02381), EC 2.3.1.86
   3-oxooleoyl-CoA + CoA -> acetyl-CoA + palmitoleoyl-CoA  (mitochondria)
   Genes: (HADHB and ACAA2) or (ACAA1 and HADHB)

270. RE1516X (MAR02804), EC 1.3.99.13
   FAD + linoleoyl-CoA <-> FADH2 + trans,cis,cis-2,9,12-octadecatrienoyl-CoA  (peroxisome)
   Genes: ACOX3 or ACOX1
   Evidence: PMID 10407780, 11356167, 8973539

271. RE1517X (MAR02808), EC 1.3.99.13
   cis,cis-palmito-7,10-dienoyl-CoA + FAD <-> FADH2 + trans,cis,cis-2,7,10-hexadecatrienoyl-CoA  (peroxisome)
   Genes: ACOX3 or ACOX1
   Evidence: PMID 10407780, 11356167, 8973539

272. RE1518X (MAR02810), EC 1.3.99.13
   cis,cis-myristo-5,8-dienoyl-CoA + FAD <-> FADH2 + trans-2-cis,cis-5,8-tetradecatrienoyl-CoA  (peroxisome)
   Genes: ACOX3 or ACOX1
   Evidence: PMID 10407780, 11356167, 8973539

273. Long-Chain-Fatty-Acid- Coenzyme A Ligase (MAR03273), EC 6.2.1.3
   ATP + CoA + palmitolate -> AMP + palmitoleoyl-CoA + PPi  (mitochondria)
   Genes: ACSL4 or ACSL3 or ACSL1 or ACSL6 or ACSL5
   Evidence: PMID 10479480, 9784915

274. RE2913X (MAR03276), EC 1.3.99.3
   FAD + palmitoleoyl-CoA <-> FADH2 + trans,cis-hexadeca-2,9-dienoyl-CoA  (peroxisome)
   Genes: ACOX3 or ACOX1
   Evidence: PMID 1047780, 11135616, 8973539

275. RE2914X (MAR03289), EC 1.3.99.3
   (7Z)-tetradecenoyl-CoA + FAD <-> FADH2 + trans,cis-myristo-2,7-dienoyl-CoA  (peroxisome)
   Genes: ACOX3 or ACOX1
   Evidence: PMID 1047780, 11135616, 8973539

276. Acyl Coenzyme A Oxidase (MAR03371), EC 1.3.3.6
   cis,cis-myristo-5,8-dienoyl-CoA + O2 -> H2O2 + trans-2-cis,cis-5,8-tetradecatrienoyl-CoA  (mitochondria)
   Genes: ACOX1
   Evidence: PMID 10407780, 7775433

277. Dodecenoyl Coenzyme A Isomerase (MAR03374), EC 5.3.3.8
   trans-2-cis,cis-5,8-tetradecatrienoyl-CoA <-> (3E,5Z,8Z)-Tetradecatrienoyl Coenzyme A  (mitochondria)
   Genes: EHHADH or ECI1 or ECI2
   Evidence: PMID 10407780, 7775433

278. RE3000M (MAR03376), EC 2.3.1.16
   (3E,5Z,8Z)-Tetradecatrienoyl Coenzyme A <-> Trans-2-Cis,Cis-4,8-Tetradecatrienoyl Coenzyme A  (mitochondria)
   Genes: ECH1
   Evidence: PMID 10407780, 7775433

279. 2,4-Dienoyl Coenzyme A Reductase (NADPH) (MAR03377), EC 1.3.1.34
   H+ + NADPH + Trans-2-Cis,Cis-4,8-Tetradecatrienoyl Coenzyme A <-> NADP+ + Trans-3-Cis-8-Tetradecadienoyl Coenzyme A  (mitochondria)
   Genes: DECR1
   Evidence: PMID 10407780, 7775433

280. Dodecenoyl Coenzyme A Isomerase (MAR03378), EC 5.3.3.8
   Trans-2-Cis-8-Tetradecadienoyl Coenzyme A <-> Trans-3-Cis-8-Tetradecadienoyl Coenzyme A  (mitochondria)
   Genes: EHHADH or ECI1 or ECI2
   Evidence: PMID 10407780, 7775433

281. Enoyl Coenzyme A Hydratase (MAR03379), EC 4.2.1.17
   H2O + Trans-2-Cis-8-Tetradecadienoyl Coenzyme A <-> (3S)-3-Hydroxy-Cis-8-Tetradecenoyl Coenzyme A  (mitochondria)
   Genes: HADHA or EHHADH or ECHS1 or HADHB
   Evidence: PMID 10407780, 7775433

282. 3-Hydroxyacyl Coenzyme A Dehydrogenase (MAR03380), EC 1.1.1.35
   NAD+ + (3S)-3-Hydroxy-Cis-8-Tetradecenoyl Coenzyme A <-> H+ + NADH + 3-Oxo-Cis-8-Tetradecenoyl Coenzyme A  (mitochondria)
   Genes: HSD17B10 or EHHADH or HSD17B4 or HADH
   Evidence: PMID 10407780, 7775433

283. Phytanate- Coenzyme A Ligase (MAR03389), EC 6.2.1.24
   ATP + CoA + phytanic acid <-> AMP + PPi + 3(S)-Phytanoyl Coenzyme A  (peroxisome)
   Genes: SLC27A2
   Evidence: PMID 11356164

284. Phytanoyl Coenzyme A Dioxygenase (MAR03384), EC 1.14.11.18
   AKG + O2 + 3(S)-Phytanoyl Coenzyme A -> CO2 + succinate + 3(S)-2-Hydroxyphytanoyl Coenzyme A  (peroxisome)
   Genes: PHYH
   Evidence: PMID 8954107

285. RE3072X (MAR03385), EC 1.2.1.3
   3(S)-2-Hydroxyphytanoyl Coenzyme A <-> 2(S)-pristanal + formyl-CoA  (peroxisome)
   Genes: HACL1
   Evidence: PMID 10468558

286. Long-Chain-Aldehyde Dehydrogenase (MAR03386), EC 1.2.1.48
   2(S)-pristanal + H2O + NAD+ <-> 2 H+ + NADH + pristanic acid  (peroxisome)
   Evidence: PMID 11356164, 9662422

287. Long-Chain-Fatty-Acid- Coenzyme A Ligase (MAR03387), EC 6.2.1.3
   ATP + CoA + pristanic acid -> (2S)-pristanoyl-CoA + AMP + PPi  (peroxisome)
   Genes: ACSL4 or ACSL3 or SLC27A2 or ACSL1 or ACSL6 or ACSL5
   Evidence: PMID 11060359, 11356164 Closed in the default model.

288. Fatty Acid Activation (C15), Peroxisomal (MAR05183)
   ATP + CoA + pristanic acid -> AMP + PPi + Pristanoyl Coenzyme A  (peroxisome)
   Genes: SLC27A2
   Evidence: PMID 11591435, 10198260

289. Peroxisomal Lumped Long Chain Fatty Acid Oxidation (MAR01600), EC 3.1.4.17
   3 CoA + 3 H2O + 3 NAD+ + 2 O2 + Pristanoyl Coenzyme A -> acetyl-CoA + 5 H+ + 2 H2O2 + 3 NADH + 2 propanoyl-CoA + 4,8-Dimethylnonanoyl Coenzyme A  (peroxisome)
   Genes: ACAA1 and ACOX3 and EHHADH and HSD17B4
   Evidence: PMID 11591435, 12814641, 15599942, 1679347, 7487879, 8188243

290. Carnitine Dimethyl Nonanoyl Transferase, Revsible, Peroxisomal (MAR00139), EC 2.3.1.7
   L-carnitine + 4,8-Dimethylnonanoyl Coenzyme A <-> CoA + 4,8-dimethylnonanoylcarnitine  (peroxisome)
   Genes: CROT or CRAT
   Evidence: PMID 15464416, 7829107

291. Peroxisomal Acyl Coenzyme A Thioesterase (MAR01674)
   H2O + Pristanoyl Coenzyme A -> CoA + H+ + pristanic acid  (peroxisome)
   Genes: ACOT2
   Evidence: PMID 10944470 Closed in the default model.

292. Fatty Acid Beta Oxidation (C15Br->C13Br), Peroxisomal (MAR05184)
   CoA + H2O + NAD+ + O2 + Pristanoyl Coenzyme A -> 4,8,12-trimethyltridecanoyl-CoA + H+ + H2O2 + NADH + propanoyl-CoA  (peroxisome)
   Genes: ACAA1 and ACOX3 and EHHADH and HSD17B4
   Evidence: PMID 11591435

293. Fatty Acid Beta Oxidation (C13Br->C11Br), Peroxisomal (MAR05108)
   4,8,12-trimethyltridecanoyl-CoA + CoA + H2O + NAD+ + O2 -> acetyl-CoA + H+ + H2O2 + NADH + 2,6,10-Trimethyl Undecanoyl Coenzyme A  (peroxisome)
   Genes: ACAA1 and ACOX3 and EHHADH and HSD17B4
   Evidence: PMID 11591435

294. Fatty Acid Beta Oxidation (C11Br->C9Br), Peroxisomal (MAR05028)
   CoA + H2O + NAD+ + O2 + 2,6,10-Trimethyl Undecanoyl Coenzyme A -> H+ + H2O2 + NADH + propanoyl-CoA + 4,8-Dimethylnonanoyl Coenzyme A  (peroxisome)
   Genes: ACAA1 and ACOX3 and EHHADH and HSD17B4
   Evidence: PMID 11591435

295. RE3110R (MAR03399), EC 3.3.2.9
   (6Z,9Z,12Z,15Z)-octadecatetraenoyl-CoA + H+ + malonyl-CoA -> CO2 + CoA + 3-keto-eicosa-8,11,14,17-all-cis-tetraenoyl-CoA  (endoplasmic reticulum)
   Genes: ELOVL5 or ELOVL1 or ELOVL6 or ELOVL2
   Evidence: PMID 10970790

296. RE3112R (MAR03401), EC 3.1.3.59
   H+ + NADPH + 3-keto-eicosa-8,11,14,17-all-cis-tetraenoyl-CoA <-> NADP+ + 3(S)-hydroxy-all-cis-8,11,14,17-eicosatetraenoyl-CoA  (endoplasmic reticulum)
   Genes: ELOVL1
   Evidence: PMID 10970790

297. RE3113R (MAR03402)
   3(S)-hydroxy-all-cis-8,11,14,17-eicosatetraenoyl-CoA <-> H2O + eicosa-(2E,8Z,11Z,14Z,17Z)-pentaenoyl-CoA  (endoplasmic reticulum)
   Genes: ELOVL1
   Evidence: PMID 10970790

298. RE3106R (MAR03395)
   H+ + NADPH + eicosa-(2E,8Z,11Z,14Z,17Z)-pentaenoyl-CoA <-> (8Z,11Z,14Z,17Z)-eicosatetraenoyl-CoA + NADP+  (endoplasmic reticulum)
   Genes: ELOVL1
   Evidence: PMID 10970790

299. RE3170R (MAR03500)
   (8Z,11Z,14Z,17Z)-eicosatetraenoyl-CoA + H+ + malonyl-CoA -> CO2 + CoA + 3-oxo-docosa-10,13,16,19-all-cis-tetraenoyl-CoA  (endoplasmic reticulum)
   Genes: ELOVL5 or ELOVL1 or ELOVL6 or ELOVL2
   Evidence: PMID 10970790

300. RE3171R (MAR03502), EC 6.2.1.3
   H+ + NADPH + 3-oxo-docosa-10,13,16,19-all-cis-tetraenoyl-CoA <-> NADP+ + 3(S)-hydroxy-docosa-10,13,16,19-all-cis-tetraenoyl-CoA  (endoplasmic reticulum)
   Genes: ELOVL1
   Evidence: PMID 10970790

301. RE3172R (MAR03504)
   3(S)-hydroxy-docosa-10,13,16,19-all-cis-tetraenoyl-CoA <-> H2O + trans,cis,cis,cis,cis-2,10,13,16,19-docosapentaenoyl-CoA  (endoplasmic reticulum)
   Genes: ELOVL1
   Evidence: PMID 10970790

302. RE3169R (MAR03499), EC 1.1.1.35
   H+ + NADPH + trans,cis,cis,cis,cis-2,10,13,16,19-docosapentaenoyl-CoA <-> 10,13,16,19-docosatetraenoyl-CoA + NADP+  (endoplasmic reticulum)
   Genes: ELOVL1
   Evidence: PMID 10970790

303. RE3174R (MAR03516)
   10,13,16,19-docosatetraenoyl-CoA + H+ + malonyl-CoA -> CO2 + CoA + 3-oxo-tetracosa-12,15,18,21-all-cis-tetraenoyl-CoA  (endoplasmic reticulum)
   Genes: ELOVL5 or ELOVL1 or ELOVL6 or ELOVL2
   Evidence: PMID 10970790

304. RE3175R (MAR03518)
   H+ + NADPH + 3-oxo-tetracosa-12,15,18,21-all-cis-tetraenoyl-CoA <-> NADP+ + 3(S)-hydroxy-tetracosa-12,15,18,21-all-cis-tetraenoyl-CoA  (endoplasmic reticulum)
   Genes: ELOVL1
   Evidence: PMID 10970790